Aminosugar metabolism in Bartonella quintana Toulouse
Subsystem of AGORA 1.03 Bartonella quintana Toulouse, a genome-scale metabolic model of Bartonella quintana Toulouse. It holds 4 reactions and 4 genes.

reaction | equation | compartment | EC | gene rule | PMID
GF6PTA: Glutamine-Fructose-6-Phosphate Transaminase | D-Fructose 6-phosphate + L-glutamine => D-Glucosamine 6-phosphate + L-glutamate(1-) | cytosol | 2.6.1.16 | 283165.6.peg.906 | -
UAGDP: UDP-N-Acetylglucosamine Diphosphorylase | N-Acetyl-D-glucosamine 1-phosphate + proton + UTP => Diphosphate + UDP-N-acetyl-alpha-D-glucosamine(2-) | cytosol | 2.7.7.23 | 283165.6.peg.907 | -
UAGAAT: UDP-N-acetylglucosamine acyltransferase | (R)-3-Hydroxytetradecanoyl-[acyl-carrier protein] + UDP-N-acetyl-alpha-D-glucosamine(2-) <=> acyl carrier protein + UDP-3-O-(3-hydroxytetradecanoyl)-N-acetylglucosamine | cytosol | 2.3.1.129 | 283165.6.peg.838 | -
UAGCVT_r: UDP-N-acetylglucosamine 1-carboxyvinyltransferase (EC 2.5.1.7) | Phosphoenolpyruvate + UDP-N-acetyl-alpha-D-glucosamine(2-) <=> hydrogenphosphate + UDP-N-acetyl-3-O-(1-carboxyvinyl)-D-glucosamine | cytosol | 2.5.1.7 | 283165.6.peg.1368 | -

Genes: 283165.6.peg.906, 283165.6.peg.838, 283165.6.peg.1368, 283165.6.peg.907